One subsystem of bg11-EX_photon_e:478.046-treatment_7h_40.5Context_Model (extrevaro/e-merlin), a genome-scale metabolic model of an organism or community that the file does not name: 3 reactions and 3 genes.
The model file names no subsystems; reactions are grouped by the subsystem or pathway that their identifiers have in BiGG, VMH, KEGG or MetaCyc, so a group may be only a fragment of its pathway.

- H+ + NADH + Pyruvate + Ammonium -> H2O + NAD+ + L-Alanine in the cytosol. L-alanine dehydrogenase (EC 1.4.1.1), encoded by SGL_RS02960.
- H2O + NAD+ + L-Glutamate 5-semialdehyde -> 2 H+ + NADH + L-Glutamate in the cytosol. PUTA3 (EC 1.2.1.88, 1.5.1.12), encoded by SGL_RS11170.
- L-Glutamate + N2-Acetyl-L-ornithine <-> N-Acetyl-L-glutamate + Ornithine in the cytosol. Ornithine transacetylase (EC 2.3.1.35), encoded by SGL_RS10330.

Genes: SGL_RS02960, SGL_RS11170, SGL_RS10330

Subsystem: Amino Acid Metabolism